Fatty acid biosynthesis in an organism or community that the file does not name
Subsystem of ModelinRefCondition_orot (SystemsBioinformatics/cbmpy), a genome-scale metabolic model of an organism or community that the file does not name. It holds 30 reactions.
The model file names no subsystems; reactions are grouped by the subsystem or pathway that their identifiers have in BiGG, VMH, KEGG or MetaCyc, so a group may be only a fragment of its pathway.

1. stearoyl-CoA desaturase (delta-9 desaturase)
   2 H+ + O2 + Octadecanoyl-ACP (n-C18_0ACP) + 2 Reduced ferredoxin -> 2 H2O + cis-octadec-9-enoyl-[acyl-carrier protein] (n-C18_1) + 2 Oxidized ferredoxin  (cytosol)

2. glycerol-3-phosphate acyltransferase (C18_1)
   cis-octadec-9-enoyl-[acyl-carrier protein] (n-C18_1) + Glycerol 3-phosphate -> acyl carrier protein + 1-octadec-9-enoyl-sn-glycerol 3-phosphate  (cytosol)

3. 1-octadec-enoyl-sn-glycerol 3-phosphate O-acyltransferase (n-C18_1)
   1-octadec-9-enoyl-sn-glycerol 3-phosphate + cis-octadec-9-enoyl-[acyl-carrier protein] (n-C18_1) -> acyl carrier protein + 1,2-dioctadec-9-enoyl-sn-glycerol 3-phosphate  (cytosol)

4. CDP-diacylglycerol synthetase (n-C18_1)
   H+ + 1,2-dioctadec-9-enoyl-sn-glycerol 3-phosphate + CTP -> Diphosphate + CDP-1,2-dioctadec-9-enoylglycerol  (cytosol)

5. Phosphatidylglycerol synthase (n-C18_1)
   CDP-1,2-dioctadec-9-enoylglycerol + Glycerol 3-phosphate -> H+ + CMP + Phosphatidylglycerophosphate (dioctadec-9-enoyl, n-C18_1)  (cytosol)

6. phosphatidylglycerol phosphate phosphatase (n-C18_1)
   H2O + Phosphatidylglycerophosphate (dioctadec-9-enoyl, n-C18_1) -> Phosphate + Phosphatidylglycerol (dioctadec-9-enoyl, n-C18_1)  (cytosol)

7. stearoyl-CoA desaturase (delta-12 desaturase)
   2 H+ + O2 + cis-octadec-9-enoyl-[acyl-carrier protein] (n-C18_1) + 2 Reduced ferredoxin -> 2 H2O + linoleoyl-ACP (n-C18_2ACP) + 2 Oxidized ferredoxin  (cytosol)

8. stearoyl-CoA desaturase (delta-6 desaturase)
   2 H+ + O2 + linoleoyl-ACP (n-C18_2ACP) + 2 Reduced ferredoxin -> 2 H2O + G-linolenoilACP + 2 Oxidized ferredoxin  (cytosol)

9. 1-octadec-enoyl-sn-glycerol 3-phosphate O-acyltransferase (n-C18_3)
   1-octadec-6-9-12trienoyl-sn-glycerol 3-phosphate + G-linolenoilACP -> acyl carrier protein + 1,2-dioctadec-6-9-12-trienoyl-sn-glycerol 3-phosphate  (cytosol)

10. CDP-diacylglycerol synthetase (n-C18_3)
   H+ + 1,2-dioctadec-6-9-12-trienoyl-sn-glycerol 3-phosphate + CTP -> Diphosphate + CDP-1,2-dioctadec-6-9-12-trienoylglycerol  (cytosol)

11. Phosphatidylglycerol synthase (n-C18_3)
   CDP-1,2-dioctadec-6-9-12-trienoylglycerol + Glycerol 3-phosphate -> H+ + CMP + Phosphatidylglycerophosphate (dioctadec-6-9-12-trienoyl, n-C18_3)  (cytosol)

12. phosphatidylglycerol phosphate phosphatase (n-C18_3)
   H2O + Phosphatidylglycerophosphate (dioctadec-6-9-12-trienoyl, n-C18_3) -> Phosphate + Phosphatidylglycerol (dioctadec-6-9-12-trienoyl, n-C18_3)  (cytosol)

13. glycerol-3-phosphate acyltransferase (C18_4)
   G-linolenoilACP + Glycerol 3-phosphate -> acyl carrier protein + 1-octadec-6-9-12trienoyl-sn-glycerol 3-phosphate  (cytosol)

14. 1-octadec-enoyl-sn-glycerol 3-phosphate O-acyltransferase (n-C18_2)
   1-octadec-9-12-dienoyl-sn-glycerol 3-phosphate + linoleoyl-ACP (n-C18_2ACP) -> acyl carrier protein + 1,2-dioctadec-9-12-dienoyl-sn-glycerol 3-phosphate  (cytosol)

15. CDP-diacylglycerol synthetase (n-C18_2)
   H+ + 1,2-dioctadec-9-12-dienoyl-sn-glycerol 3-phosphate + CTP -> Diphosphate + CDP-1,2-dioctadec-9-12-dienoylglycerol  (cytosol)

16. Phosphatidylglycerol synthase (n-C18_2)
   CDP-1,2-dioctadec-9-12-dienoylglycerol + Glycerol 3-phosphate -> H+ + CMP + Phosphatidylglycerophosphate (dioctadec-9-12-dienoyl, n-C18_2)  (cytosol)

17. phosphatidylglycerol phosphate phosphatase (n-C18_2)
   H2O + Phosphatidylglycerophosphate (dioctadec-9-12-dienoyl, n-C18_2) -> Phosphate + Phosphatidylglycerol (dioctadec-9-12-dienoyl, n-C18_2)  (cytosol)

18. stearoyl-CoA desaturase (delta-15 desaturase)
   2 H+ + O2 + linoleoyl-ACP (n-C18_2ACP) + 2 Reduced ferredoxin -> 2 H2O + 2 Oxidized ferredoxin + A-lineloyl-ACP (n-C18_3ACP)  (cytosol)

19. glycerol-3-phosphate acyltransferase (C18_3)
   A-lineloyl-ACP (n-C18_3ACP) + Glycerol 3-phosphate -> acyl carrier protein + 1-octadec-9-12-15-trienoyl-sn-glycerol 3-phosphate  (cytosol)

20. 1-octadec-enoyl-sn-glycerol 3-phosphate O-acyltransferase (n-C18_3)
   A-lineloyl-ACP (n-C18_3ACP) + 1-octadec-9-12-15-trienoyl-sn-glycerol 3-phosphate -> acyl carrier protein + 1,2-dioctadec-9-12-15-trienoyl-sn-glycerol 3-phosphate  (cytosol)

21. CDP-diacylglycerol synthetase (n-C18_3)
   H+ + 1,2-dioctadec-9-12-15-trienoyl-sn-glycerol 3-phosphate + CTP -> Diphosphate + CDP-1,2-dioctadec-9-12-15-trienoylglycerol  (cytosol)

22. Phosphatidylglycerol synthase (n-C18_3)
   CDP-1,2-dioctadec-9-12-15-trienoylglycerol + Glycerol 3-phosphate -> H+ + CMP + Phosphatidylglycerophosphate (dioctadec-9-12-15-trienoyl, n-C18_3)  (cytosol)

23. phosphatidylglycerol phosphate phosphatase (n-C18_3)
   H2O + Phosphatidylglycerophosphate (dioctadec-9-12-15-trienoyl, n-C18_3) -> Phosphate + Phosphatidylglycerol (dioctadec-9-12-15-trienoyl, n-C18_3)  (cytosol)

24. stearoyl-CoA desaturase (delta-6 desaturase)
   2 H+ + O2 + 2 Reduced ferredoxin + A-lineloyl-ACP (n-C18_3ACP) -> 2 H2O + OctadecatetraenoilACP + 2 Oxidized ferredoxin  (cytosol)

25. glycerol-3-phosphate acyltransferase (C18_3)
   OctadecatetraenoilACP + Glycerol 3-phosphate -> acyl carrier protein + 1-octadec-6-9-12-15-tetraenoyl-sn-glycerol 3-phosphate  (cytosol)

26. 1-octadec-enoyl-sn-glycerol 3-phosphate O-acyltransferase (n-C18_4)
   1-octadec-6-9-12-15-tetraenoyl-sn-glycerol 3-phosphate + OctadecatetraenoilACP -> acyl carrier protein + 1,2-dioctadec-6-9-12-15-tetraenoyl-sn-glycerol 3-phosphate  (cytosol)

27. CDP-diacylglycerol synthetase (n-C18_4)
   H+ + 1,2-dioctadec-6-9-12-15-tetraenoyl-sn-glycerol 3-phosphate + CTP -> Diphosphate + CDP-1,2-dioctadec-6-9-12-15-tetraenoylglycerol  (cytosol)

28. Phosphatidylglycerol synthase (n-C18_4)
   CDP-1,2-dioctadec-6-9-12-15-tetraenoylglycerol + Glycerol 3-phosphate -> H+ + CMP + Phosphatidylglycerophosphate (dioctadec-6-9-12-15-tetraenoyl, n-C18_4)  (cytosol)

29. phosphatidylglycerol phosphate phosphatase (n-C18_4)
   H2O + Phosphatidylglycerophosphate (dioctadec-6-9-12-15-tetraenoyl, n-C18_4) -> Phosphate + Phosphatidylglycerol (dioctadec-6-9-12-15-tetraenoyl, n-C18_4)  (cytosol)

30. glycerol-3-phosphate acyltransferase (C18_2)
   linoleoyl-ACP (n-C18_2ACP) + Glycerol 3-phosphate -> acyl carrier protein + 1-octadec-9-12-dienoyl-sn-glycerol 3-phosphate  (cytosol)